Cardiolipin Biosynthesis CL(18:0/18:0/18:1(9Z)/18:1(11Z)) (SMP0093512, PW094533)

Organism: Rattus norvegicus
Category: Metabolic

Description
Cardiolipin (CL) is an important component of the inner mitochondrial membrane where it constitutes about 20% of the total lipid composition. It is essential for the optimal function of numerous enzymes that are involved in mitochondrial energy metabolism (Wikipedia). Cardiolipin biosynthesis occurs mainly in the mitochondria, but there also exists an alternative synthesis route for CDP-diacylglycerol that takes place in the endoplasmic reticulum. This second route may supplement this pathway. All membrane-localized enzymes are coloured dark green in the image. First, dihydroxyacetone phosphate (or glycerone phosphate) from glycolysis is used by the cytosolic enzyme glycerol-3-phosphate dehydrogenase [NAD(+)] to synthesize sn-glycerol 3-phosphate. Second, the mitochondrial outer membrane enzyme glycerol-3-phosphate acyltransferase esterifies an acyl-group to the sn-1 position of sn-glycerol 3-phosphate to form 1-acyl-sn-glycerol 3-phosphate (lysophosphatidic acid or LPA). Third, the enzyme 1-acyl-sn-glycerol-3-phosphate acyltransferase converts LPA into phosphatidic acid (PA or 1,2-diacyl-sn-glycerol 3-phosphate) by esterifying an acyl-group to the sn-2 position of the glycerol backbone. PA is then transferred to the inner mitochondrial membrane to continue cardiolipin synthesis. Fourth, magnesium-dependent phosphatidate cytidylyltransferase catalyzes the conversion of PA into CDP-diacylglycerol. Fifth, CDP-diacylglycerol--glycerol-3-phosphate 3-phosphatidyltransferase synthesizes phosphatidylglycerophosphate (PGP). Sixth, phosphatidylglycerophosphatase and protein-tyrosine phosphatase dephosphorylates PGP to form phosphatidylglycerol (PG). Last, cardiolipin synthase catalyzes the synthesis of cardiolipin by transferring a phosphatidyl group from a second CDP-diacylglycerol to PG. It requires a divalent metal cation cofactor.

Steps
1. NADH + Dihydroxyacetone phosphate + Hydrogen Ion => NAD + Glycerol 3-phosphate; catalyst: Glycerol-3-phosphate dehydrogenase [NAD(+)], cytoplasmic (Gpd1l)
2. Stearoyl-CoA + Glycerol 3-phosphate => Coenzyme A + LPA(18:0/0:0); catalyst: Glycerol-3-phosphate acyltransferase 2, mitochondrial (Gpat2)
3. Stearoyl-CoA + LPA(18:0/0:0) => Coenzyme A + PA(18:0/18:0); catalyst: 1-acylglycerol-3-phosphate O-acyltransferase 1
4. Transport: PA(18:0/18:0) [Mitochondrial Outer Membrane] => PA(18:0/18:0) [Mitochondrial Inner Membrane]
5. Cytidine triphosphate + PA(18:0/18:0) => Pyrophosphate + CDP-DG(18:0/18:0); catalyst: Phosphatidate cytidylyltransferase (Cds2); EC 2.7.7.41
6. CDP-DG(18:0/18:0) + Glycerol 3-phosphate => Cytidine monophosphate + PGP(18:0/18:0); catalyst: CDP-diacylglycerol--glycerol-3-phosphate 3-phosphatidyltransferase (Pgs1); EC 2.7.8.5
7. Water + PGP(18:0/18:0) => PG(18:0/18:0) + Phosphate; catalyst: Phosphatidylglycerophosphatase and protein-tyrosine phosphatase 1 (Ptpmt1)
8. PG(18:0/18:0) + CDP-DG(18:1(9Z)/18:1(11Z)) => Cytidine monophosphate + CL(18:0/18:0/18:1(9Z)/18:1(11Z)); catalyst: Cardiolipin synthase (CMP-forming) (Crls1)

Linked pathways
Glycolysis via Dihydroxyacetone phosphate

Proteins
Phosphatidate cytidylyltransferase (Cds2, G3V8W2); Phosphatidylglycerophosphatase and protein-tyrosine phosphatase 1 (Ptpmt1, G3V7B6); CDP-diacylglycerol--glycerol-3-phosphate 3-phosphatidyltransferase (Pgs1, D4A5W8); Cardiolipin synthase (CMP-forming) (Crls1, Q5U2V5); Glycerol-3-phosphate dehydrogenase [NAD(+)] (Gpd1l, D3ZAP9); Glycerol-3-phosphate acyltransferase 2, mitochondrial (Gpat2, D3ZI76); 1-acylglycerol-3-phosphate O-acyltransferase 1

Metabolites
CDP-DG(18:0/18:0); CDP-DG(18:1(9Z)/18:1(11Z)); CL(18:0/18:0/18:1(9Z)/18:1(11Z)); Coenzyme A; Cytidine monophosphate; Cytidine triphosphate; Dihydroxyacetone phosphate; Glycerol 3-phosphate; Hydrogen Ion; LPA(18:0/0:0); NAD; NADH; PA(18:0/18:0); PG(18:0/18:0); PGP(18:0/18:0); Phosphate; Pyrophosphate; Stearoyl-CoA; Water